One subsystem of BiGGr 562_29111, a genome-scale metabolic model of Escherichia coli (genome 562.29111): 14 reactions and 10 genes.
The model file names no subsystems; reactions are grouped by the subsystem or pathway that their identifiers have in BiGG, VMH, KEGG or MetaCyc, so a group may be only a fragment of its pathway.

reaction | equation | compartment | EC | gene rule | PMID
homoserine O-succinyltransferase | L-homoserine + succinyl-CoA(5-) → coenzyme A(4-) + O-succinyl-L-homoserinate(1-) | cytosol | 2.3.1.46 | GABKBJOC_02657 | -
L-amino acid N-acyltransferase | acetyl-CoA(4-) + L-methionine ⇌ N-acetyl-L-methionine(1-) + coenzyme A(4-) + hydron | cytosol | - | GABKBJOC_05450 | -
O-succinylhomoserine lyase (L-cysteine) | L-cysteine zwitterion + O-succinyl-L-homoserinate(1-) → L-cystathionine + hydron + succinate(2-) | cytosol | 2.5.1.48 | GABKBJOC_02146 | -
cystathionine b-lyase | L-cystathionine + water → L-homocysteine zwitterion + ammonium + pyruvate | cytosol | 4.4.1.8 | GABKBJOC_01514 or GABKBJOC_05278 | -
homocysteine S-methyltransferase | (S)-S-adenosyl-L-methionine + L-homocysteine zwitterion → S-adenosyl-L-homocysteine zwitterion + hydron + L-methionine | cytosol | 2.1.1, 2.1.1.10 | GAP | -
S-adenosylhomocysteine nucleosidase | S-adenosyl-L-homocysteine zwitterion + water → adenine + S-(5-deoxy-D-ribos-5-yl)-L-homocysteine | cytosol | 3.2.2.9 | GABKBJOC_03323 | -
S-ribosylhomocysteine cleavage enzyme | S-(5-deoxy-D-ribos-5-yl)-L-homocysteine → (S)-4,5-dihydroxypentane-2,3-dione + L-homocysteine zwitterion | cytosol | 4.4.1.21 | GABKBJOC_01132 | -
autoinducer-2 kinase | ATP(4-) + (S)-4,5-dihydroxypentane-2,3-dione → ADP(3-) + (2S)-2-hydroxy-3,4-diketopentyl phosphate(2-) + hydron | cytosol | - | GABKBJOC_05516 | -
4,5-dihydroxy-2,3-pentanedione cyclization (spontaneous) | (S)-4,5-dihydroxypentane-2,3-dione → (2R,4S)-2-methyl-2,4-dihydroxydihydrofuran-3-one | cytosol | - | none (spontaneous) | -
(2R,4S)-2-methyl-2,3,3,4-tetrahydroxytetrahydrofuran synthesis (spontaneous) | water + (2R,4S)-2-methyl-2,4-dihydroxydihydrofuran-3-one → (2R,4S)-2-methyltetrahydrofuran-2,3,3,4-tetrol | cytosol | - | none (spontaneous) | -
Homocysteine Methyltransferase | L-homocysteine zwitterion + S-methyl-L-methionine → hydron + 2 L-methionine | cytosol | 2.1.1.10 | GAP | -
methionine adenosyltransferase | ATP(4-) + water + L-methionine → (S)-S-adenosyl-L-methionine + hydrogenphosphate + diphosphate(3-) | cytosol | 2.5.1.6 | GABKBJOC_01437 | -
methionine oxidation (spontaneous) | hydrogen peroxide + L-methionine → water + L-methionine (S)-S-oxide | cytosol | - | none (spontaneous) | -
methionine oxidation 2 (spontaneous) | hydrogen peroxide + L-methionine → water + L-methionine (R)-S-oxide | cytosol | - | none (spontaneous) | -

Genes: GABKBJOC_02657, GABKBJOC_01132, GABKBJOC_01437, GABKBJOC_03323, GABKBJOC_01514, GABKBJOC_05278, GABKBJOC_02146, GABKBJOC_05516, GABKBJOC_05450, GAP

Subsystem: Methionine Metabolism